Gonzalez2010_N_pharaonis_metabolism (ankueken/network_reduction_by_balanced_complexes): Fatty acid elongation
Organism: an organism or community that the file does not name
36 reactions.
The model file names no subsystems; reactions are grouped by the subsystem or pathway that their identifiers have in BiGG, VMH, KEGG or MetaCyc, so a group may be only a fragment of its pathway.

1. Acetyl-CoA:acetyl-CoA C-acetyltransferase
   Butanoyl-CoA + Acetyl-CoA → CoA + 3-Oxohexanoyl-CoA  (intracellular)

2. Acetyl-CoA:acetyl-CoA C-acetyltransferase
   CoA + 3-Oxohexanoyl-CoA → Butanoyl-CoA + Acetyl-CoA  (intracellular)

3. Lauroyl-CoA:acetyl-CoA C-acyltransferase
   Lauroyl-CoA + Acetyl-CoA → CoA + 3-Oxotetradecanoyl-CoA  (intracellular)

4. Lauroyl-CoA:acetyl-CoA C-acyltransferase
   CoA + 3-Oxotetradecanoyl-CoA → Lauroyl-CoA + Acetyl-CoA  (intracellular)

5. Myristoyl-CoA:acetylCoA C-myristoyltransferase
   Tetradecanoyl-CoA + Acetyl-CoA → CoA + 3-Oxopalmitoyl-CoA  (intracellular)

6. Myristoyl-CoA:acetylCoA C-myristoyltransferase
   CoA + 3-Oxopalmitoyl-CoA → Tetradecanoyl-CoA + Acetyl-CoA  (intracellular)

7. Octanoyl-CoA:acetyl-CoA C-acyltransferase
   Octanoyl-CoA + Acetyl-CoA → CoA + 3-Oxodecanoyl-CoA  (intracellular)

8. Octanoyl-CoA:acetyl-CoA C-acyltransferase
   CoA + 3-Oxodecanoyl-CoA → Octanoyl-CoA + Acetyl-CoA  (intracellular)

9. Decanoyl-CoA:acetyl-CoA C-acyltransferase
   Decanoyl-CoA + Acetyl-CoA → CoA + 3-Oxododecanoyl-CoA  (intracellular)

10. Decanoyl-CoA:acetyl-CoA C-acyltransferase
   CoA + 3-Oxododecanoyl-CoA → Decanoyl-CoA + Acetyl-CoA  (intracellular)

11. Hexanoyl-CoA:acetyl-CoA C-acyltransferase
   Hexanoyl-CoA + Acetyl-CoA → CoA + 3-Oxooctanoyl-CoA  (intracellular)

12. Hexanoyl-CoA:acetyl-CoA C-acyltransferase
   CoA + 3-Oxooctanoyl-CoA → Hexanoyl-CoA + Acetyl-CoA  (intracellular)

13. (S)-Hydroxyoctanoyl-CoA:NAD+ oxidoreductase
   NADH + 3-Oxooctanoyl-CoA + H+ → NAD+ + (S)-Hydroxyoctanoyl-CoA  (intracellular)

14. (S)-Hydroxyoctanoyl-CoA:NAD+ oxidoreductase
   NAD+ + (S)-Hydroxyoctanoyl-CoA → NADH + 3-Oxooctanoyl-CoA + H+  (intracellular)

15. (S)-Hydroxyoctanoyl-CoA hydro-lyase
   (S)-Hydroxyoctanoyl-CoA → H2O + trans-Oct-2-enoyl-CoA  (intracellular)

16. (S)-Hydroxyoctanoyl-CoA hydro-lyase
   H2O + trans-Oct-2-enoyl-CoA → (S)-Hydroxyoctanoyl-CoA  (intracellular)

17. (S)-3-Hydroxydodecanoyl-CoA:NAD+ oxidoreductase
   NADH + 3-Oxododecanoyl-CoA + H+ → NAD+ + (S)-3-Hydroxydodecanoyl-CoA  (intracellular)

18. (S)-3-Hydroxydodecanoyl-CoA hydro-lyase
   (S)-3-Hydroxydodecanoyl-CoA → H2O + 2-trans-Dodecenoyl-CoA  (intracellular)

19. (S)-3-Hydroxydodecanoyl-CoA hydro-lyase
   H2O + 2-trans-Dodecenoyl-CoA → (S)-3-Hydroxydodecanoyl-CoA  (intracellular)

20. (S)-3-Hydroxydodecanoyl-CoA:NAD+ oxidoreductase
   NAD+ + (S)-3-Hydroxydodecanoyl-CoA → NADH + 3-Oxododecanoyl-CoA + H+  (intracellular)

21. (S)-Hydroxydecanoyl-CoA:NAD+ oxidoreductase
   NADH + 3-Oxodecanoyl-CoA + H+ → NAD+ + (S)-Hydroxydecanoyl-CoA  (intracellular)

22. (S)-Hydroxydecanoyl-CoA:NAD+ oxidoreductase
   NAD+ + (S)-Hydroxydecanoyl-CoA → NADH + 3-Oxodecanoyl-CoA + H+  (intracellular)

23. (S)-Hydroxydecanoyl-CoA hydro-lyase
   (S)-Hydroxydecanoyl-CoA → H2O + trans-Dec-2-enoyl-CoA  (intracellular)

24. (S)-Hydroxydecanoyl-CoA hydro-lyase
   H2O + trans-Dec-2-enoyl-CoA → (S)-Hydroxydecanoyl-CoA  (intracellular)

25. (S)-3-Hydroxyhexadecanoyl-CoA:NAD+ oxidoreductase
   NADH + 3-Oxopalmitoyl-CoA + H+ → NAD+ + (S)-3-Hydroxyhexadecanoyl-CoA  (intracellular)

26. (S)-3-Hydroxyhexadecanoyl-CoA:NAD+ oxidoreductase
   NAD+ + (S)-3-Hydroxyhexadecanoyl-CoA → NADH + 3-Oxopalmitoyl-CoA + H+  (intracellular)

27. (S)-3-Hydroxyhexadecanoyl-CoA hydro-lyase
   (S)-3-Hydroxyhexadecanoyl-CoA → H2O + trans-Hexadec-2-enoyl-CoA  (intracellular)

28. (S)-3-Hydroxyhexadecanoyl-CoA hydro-lyase
   H2O + trans-Hexadec-2-enoyl-CoA → (S)-3-Hydroxyhexadecanoyl-CoA  (intracellular)

29. (S)-3-Hydroxytetradecanoyl-CoA:NAD+ oxidoreductase
   NADH + 3-Oxotetradecanoyl-CoA + H+ → NAD+ + (S)-3-Hydroxytetradecanoyl-CoA  (intracellular)

30. (S)-3-Hydroxytetradecanoyl-CoA hydro-lyase
   (S)-3-Hydroxytetradecanoyl-CoA → H2O + trans-Tetradec-2-enoyl-CoA  (intracellular)

31. (S)-3-Hydroxytetradecanoyl-CoA hydro-lyase
   H2O + trans-Tetradec-2-enoyl-CoA → (S)-3-Hydroxytetradecanoyl-CoA  (intracellular)

32. (S)-3-Hydroxytetradecanoyl-CoA:NAD+ oxidoreductase
   NAD+ + (S)-3-Hydroxytetradecanoyl-CoA → NADH + 3-Oxotetradecanoyl-CoA + H+  (intracellular)

33. (S)-Hydroxyhexanoyl-CoA:NAD+ oxidoreductase
   NADH + 3-Oxohexanoyl-CoA + H+ → NAD+ + (S)-Hydroxyhexanoyl-CoA  (intracellular)

34. (S)-Hydroxyhexanoyl-CoA hydro-lyase
   (S)-Hydroxyhexanoyl-CoA → H2O + trans-Hex-2-enoyl-CoA  (intracellular)

35. (S)-Hydroxyhexanoyl-CoA hydro-lyase
   H2O + trans-Hex-2-enoyl-CoA → (S)-Hydroxyhexanoyl-CoA  (intracellular)

36. (S)-Hydroxyhexanoyl-CoA:NAD+ oxidoreductase
   NAD+ + (S)-Hydroxyhexanoyl-CoA → NADH + 3-Oxohexanoyl-CoA + H+  (intracellular)